1262784.0 (lanl/friendlyNets): Terpenoid backbone biosynthesis
Organism: Clostridium sp. CAG:245
13 reactions.
The model file names no subsystems; reactions are grouped by the subsystem or pathway that their identifiers have in BiGG, VMH, KEGG or MetaCyc, so a group may be only a fragment of its pathway.

- NADPH + H+ + 1-deoxy-D-xylulose5-phosphate => 2-C-methyl-D-erythritol4-phosphate + NADP in the cytosol. 1-Deoxy-D-xylulose-5-phosphate isomeroreductase (EC 1.1.1.267), no gene assigned.
- CTP + 2-C-methyl-D-erythritol4-phosphate => PPi + 4--cytidine5-diphospho-2-C-methyl-D-erythritol in the cytosol. CTP: 2-C-Methyl-D-erythritol 4-phosphate cytidylyltransferase (EC 2.7.7.60), no gene assigned.
- 4--cytidine5-diphospho-2-C-methyl-D-erythritol + ATP => ADP + H+ + 2-phospho-4--cytidine5-diphospho-2-C-methyl-D-erythritol in the cytosol. ATP:4-(Cytidine 5'-diphospho)-2-C-methyl-D-erythritol 2-phosphotransferase (EC 2.7.1.148), no gene assigned.
- 2-phospho-4--cytidine5-diphospho-2-C-methyl-D-erythritol => 2-C-methyl-D-erythritol2-4-cyclodiphosphate + CMP in the cytosol. 2-Phospho-4-(cytidine 5'-diphospho)-2-C-methyl-D-erythritol CMP-lyase (cyclizing) (EC 4.6.1.12), no gene assigned.
- 2 H+ + 2-C-methyl-D-erythritol2-4-cyclodiphosphate + 2 Reducedferredoxin => H2O + 1-Hydroxy-2-methyl-2-butenyl 4-diphosphate + 2 Oxidizedferredoxin in the cytosol. (E)-4-hydroxy-3-methylbut-2-en-1-yl-diphosphate:oxidized ferredoxinoxidoreductase (hydrating) (EC 1.17.7.1), no gene assigned.
- 1-Hydroxy-2-methyl-2-butenyl 4-diphosphate + NADPH + H+ => DMAPP + H2O + NADP in the cytosol. dimethyallyl diphosphate:NADP+ oxidoreductase (EC 1.17.1.2), no gene assigned.
- Isopentenyldiphosphate + DMAPP => Geranyldiphosphate + PPi + H+ in the cytosol. Dimethylallyl-diphosphate:isopentenyl-diphosphate (EC 2.5.1.1), no gene assigned.
- Isopentenyldiphosphate + Geranyldiphosphate => PPi + H+ + Farnesyldiphosphate in the cytosol. Geranyl-diphosphate:isopentenyl-diphosphate geranyltrans-transferase (EC 2.5.1.10), no gene assigned.
- 4 Isopentenyldiphosphate + Farnesyldiphosphate => 4 PPi + 4 H+ + all-trans-Heptaprenyl diphosphate in the cytosol. (2E,6E)-farnesyl-diphosphate:isopentenyl-diphosphate farnesyltranstransferase (adding 4 isopentenyl units) (EC 2.5.1.30), no gene assigned.
- NADPH + H+ + 1-Hydroxy-2-methyl-2-butenyl 4-diphosphate => H2O + NADP + Isopentenyldiphosphate in the cytosol. isopentenyl-diphosphate:NAD(P)+ oxidoreductase (EC 1.17.1.2), no gene assigned.
- 7 Isopentenyldiphosphate + trans,trans,cis-Geranylgeranyl diphosphate => 7 PPi + 7 H+ + Bactoprenyl diphosphate in the cytosol. (2E,6E)-farnesyl-diphosphate:isopentenyl-diphosphate cistransferase (adding 8 isopentenyl units) (EC 2.5.1.31), no gene assigned.
- 2 NADPH + 2 H+ + HMG-CoA => Mevalonic acid + 2 NADP + CoA in the cytosol. (R)-Mevalonate:NADP+ oxidoreductase (CoA acylating) (EC 1.1.1.34), no gene assigned.
- ATP + H+ + Isopentenyl phosphate => ADP + Isopentenyldiphosphate in the cytosol. isopentenyl phosphate kinase (EC 2.7.4.-, 2.7.4.26), no gene assigned.